One subsystem of Path2Models BMID000000142337, a genome-scale metabolic model of Pectobacterium carotovorum subsp. carotovorum PCC21: 11 reactions and 12 genes.
The model assigns no subsystems; reactions are grouped by the KEGG pathway of their KEGG reaction, so a group may be only a fragment of its pathway. Arrows are two-way because the pipeline did not curate directions.

1. ATP:(R)-glycerate 3-phosphotransferase, EC 2.7.1.31
   H(+) + 3-phospho-D-glycerate + ADP <-> D-glycerate + ATP  (intracellular)
   Genes: PCC21_033960

2. ATP:glycerone phosphotransferase, EC 2.7.1.29
   H(+) + ADP + glycerone phosphate <-> ATP + glycerone  (intracellular)
   Genes: PCC21_007710

3. glycerol:NAD+ 2-oxidoreductase, EC 1.1.1.1, 1.1.1.14, 1.1.1.287, 1.1.1.6, 1.1.99.22
   H(+) + NADH(2-) + glycerone <-> NAD(+) + alditol  (intracellular)
   Genes: PCC21_007540 or PCC21_014230

4. ATP:glycerol 3-phosphotransferase, EC 2.7.1.30
   H(+) + sn-glycerol 3-phosphate(2-) + ADP <-> ATP + alditol  (intracellular)
   Genes: PCC21_024680 or PCC21_040510

5. glycerol:NADP+ 2-oxidoreductase (glycerone-forming), EC 1.1.1.-, 1.1.1.156
   H(+) + glycerone + NADPH <-> NADP(+) + alditol  (intracellular)
   Genes: PCC21_007540 or PCC21_014230

6. sn-glycerol-3-phosphate phosphohydrolase, EC 3.1.3.21
   H2O + sn-glycerol 3-phosphate(2-) <-> alditol + phosphate  (intracellular)
   Genes: PCC21_024680 or PCC21_040510

7. Digalactosyl-diacylglycerol galactohydrolase, EC 3.2.1.22
   3-[alpha-D-galactosyl-(1->6)-beta-D-galactosyl]-1,2-diacyl-sn-glycerol + H2O <-> D-galactopyranose + 1,2-diacyl-3-beta-D-galactosyl-sn-glycerol  (intracellular)
   Genes: PCC21_006630

8. acyl-CoA:1-acyl-sn-glycerol-3-phosphate 2-O-acyltransferase, EC 2.3.1.51
   a 1,2-diacylglycerol-3-phosphate + CoA <-> 1-acyl-sn-glycerol 3-phosphate + acyl-CoA  (intracellular)
   Genes: PCC21_003470

9. acyl-CoA:sn-glycerol-3-phosphate 1-O-acyltransferase, EC 2.3.1.15
   CoA + 1-acyl-sn-glycerol 3-phosphate <-> acyl-CoA + sn-glycerol 3-phosphate(2-)  (intracellular)
   Genes: PCC21_005300 or PCC21_026150 or PCC21_034170

10. ATP:1,2-diacylglycerol 3-phosphotransferase, EC 2.7.1.107
   H(+) + a 1,2-diacylglycerol-3-phosphate + ADP <-> ATP + 1,2-diacyl-sn-glycerol  (intracellular)
   Genes: PCC21_005310

11. 1,2-diacyl-sn-glycerol 3-phosphate phosphohydrolase, EC 3.1.3.4, 3.1.3.81
   1,2-diacyl-sn-glycerol + phosphate <-> a 1,2-diacylglycerol-3-phosphate + H2O  (intracellular)
   Genes: PCC21_005310

Genes: PCC21_033960, PCC21_003470, PCC21_005300, PCC21_026150, PCC21_034170, PCC21_007710, PCC21_024680, PCC21_040510, PCC21_007540, PCC21_014230, PCC21_006630, PCC21_005310

Subsystem: Glycerolipid metabolism